C_beijerinckii_791 (DriesClose/Validation-PaRMMoSaHN): UTP and CTP de novo biosynthesis
Organism: an organism or community that the file does not name
17 reactions and 4 genes.

reaction | equation | compartment | EC | gene rule | PMID
rxn00107_c0: ATP:2'-deoxy-5-hydroxymethylcytidine-5'-diphosphate phosphotransferase | ATP + 2'-Deoxy-5-hydroxymethylcytidine-5'-diphosphate <=> ADP + 2'-Deoxy-5-hydroxymethylcytidine-5'-triphosphate | cytosol | 2.7.4.6 | HFBJIN_21775 | -
rxn00117_c0: ATP:UDP phosphotransferase | ATP + UDP <=> ADP + UTP | cytosol | 2.7.4.6 | HFBJIN_21775 | -
rxn00410_c0: UTP:ammonia ligase(ADP-forming) | NH3 + ATP + UTP => Phosphate + 2 H+ + ADP + CTP | cytosol | 6.3.4.2 | HFBJIN_02270 | -
rxn00409_c0: ATP:CDP phosphotransferase | ATP + CDP <=> ADP + CTP | cytosol | 2.7.4.6 | HFBJIN_21775 | -
rxn00412_c0: UTP:L-glutamine amido-ligase (ADP-forming) | H2O + ATP + L-Glutamine + UTP => Phosphate + 2 H+ + ADP + L-Glutamate + CTP | cytosol | 6.3.4.2 | HFBJIN_02270 | -
rxn00119_c0: ATP:UMP phosphotransferase | H+ + ATP + UMP <=> ADP + UDP | cytosol | 2.7.4.22, 2.7.4.14, 2.7.4.5 | HFBJIN_06695 | -
rxn00237_c0: ATP:GDP phosphotransferase | ATP + GDP <=> ADP + GTP | cytosol | 2.7.4.6 | HFBJIN_21775 | -
rxn00238_c0: ATP:nucleoside-diphosphate phosphotransferase | ATP + NDP <=> ADP + NTP | cytosol | 2.7.4.6 | HFBJIN_21775 | -
rxn00364_c0: ATP:CMP phosphotransferase | H+ + ATP + CMP => ADP + CDP | cytosol | 2.7.4.22, 2.7.4.14, 2.7.4.5 | HFBJIN_06695 or HFBJIN_13275 | -
rxn00515_c0: ATP:IDP phosphotransferase | ATP + IDP <=> ADP + ITP | cytosol | 2.7.4.6 | HFBJIN_21775 | -
rxn00839_c0: ATP:dADP phosphotransferase | ATP + dADP <=> ADP + dATP | cytosol | 2.7.4.6 | HFBJIN_21775 | -
rxn01219_c0: ATP:dCMP phosphotransferase | H+ + ATP + dCMP <=> ADP + dCDP | cytosol | 2.7.4.22, 2.7.4.14, 2.7.4.5 | HFBJIN_06695 or HFBJIN_13275 | -
rxn01673_c0: ATP:dCDP phosphotransferase | ATP + dCDP <=> ADP + dCTP | cytosol | 2.7.4.6 | HFBJIN_21775 | -
rxn01353_c0: ATP:dGDP phosphotransferase | ATP + dGDP <=> ADP + dGTP | cytosol | 2.7.4.6 | HFBJIN_21775 | -
rxn01512_c0: ATP:dTDP phosphotransferase | ATP + dTDP <=> ADP + TTP | cytosol | 2.7.4.6 | HFBJIN_21775 | -
rxn01678_c0: ATP:dUDP phosphotransferase | ATP + dUDP <=> ADP + dUTP | cytosol | 2.7.4.6 | HFBJIN_21775 | -
rxn02517_c0: ATP:dIDP phosphotransferase | ATP + dIDP <=> ADP + dITP | cytosol | 2.7.4.6 | HFBJIN_21775 | -

Genes: HFBJIN_21775, HFBJIN_06695, HFBJIN_13275, HFBJIN_02270